One subsystem of AGORA2 Desulfitobacterium hafniense Y51, a genome-scale metabolic model of Desulfitobacterium hafniense Y51, version 2.01: 24 reactions and 19 genes.

- ATP + Cobinamide + H+ <-> Adenosyl cobinamide + triphosphate(5-) in the cytosol. Cobinamide adenyltransferase (EC 2.5.1.17), encoded by DSY_RS08340 or DSY_RS20605 or DSY_RS09820 or DSY_RS21555.
- adenosyl-cobyric acid + 1-Aminopropan-2-ol <-> Adenosyl cobinamide + H2O in the cytosol. adenosylcobinamide amidohydrolase (EC 3.5.1.90), encoded by DSY_RS11125.
- Adenosyl cobinamide + ATP -> Adenosyl cobinamide phosphate + ADP + H+ in the cytosol. Adenosyl cobinamide kinase (EC 2.7.1.156), encoded by DSY_RS11280.
- Adenosyl cobinamide phosphate + GTP + H+ -> Adenosine-GDP-cobinamide + Diphosphate in the cytosol. Adenosyl cobinamide phosphate guanyltransferase (EC 2.7.1.156), encoded by DSY_RS11280.
- Adenosine-GDP-cobinamide + N1-(alpha-D-ribosyl)-5,6-dimethylbenzimidazole -> Adenosylcobalamin + GMP + H+ in the cytosol. Adenosylcobalamin 5-phosphate synthase (EC 3.1.3.73), encoded by DSY_RS11285.
- Adenosyl cobinamide + GTP -> Adenosyl cobinamide phosphate + GDP + H+ in the cytosol. Adenosyl cobinamide kinase (GTP) (EC 2.7.1.156), encoded by DSY_RS11280.
- 2 Cob(I)alamin + H+ + NAD+ <-> 2 Cob(II)alamin + NADH in the cytosol. NADH cobIIalamin oxidoreductase (EC 1.16.1.4), encoded by DSY_RS26510 or DSY_RS02265.
- S-Adenosyl-L-methionine + cobalt-precorrin 2 -> S-Adenosyl-L-homocysteine + cobalt-precorrin 3 + H+ in the cytosol. precorrin-2 C20-methyltransferase (EC 2.1.1.130), encoded by DSY_RS21605.
- S-Adenosyl-L-methionine + Precorrin 1 <-> S-Adenosyl-L-homocysteine + dihydrosirohydrochlorin in the cytosol. S adenosyl L methionine precorrin 1 C methyltransferase, encoded by DSY_RS11985.
- S-Adenosyl-L-methionine + Uroporphyrinogen III <-> S-Adenosyl-L-homocysteine + H+ + Precorrin 1 in the cytosol. S adenosyl L methionine uroporphyrinogen III C methyltransferase, encoded by DSY_RS11985.
- S-Adenosyl-L-methionine + dihydrosirohydrochlorin -> S-Adenosyl-L-homocysteine + H+ + Precorrin 3 A in the cytosol. precorrin-2 C20-methyltransferase (EC 2.1.1.130), encoded by DSY_RS21605.
- S-Adenosyl-L-methionine + cobalt-precorrin 3 -> S-Adenosyl-L-homocysteine + cobalt-precorrin 4 in the cytosol. precorrin-3B C17-methyltransferase (EC 2.1.1.131), encoded by DSY_RS21590.
- S-Adenosyl-L-methionine + cobalt-precorrin 4 -> S-Adenosyl-L-homocysteine + cobalt-precorrin 5 + H+ in the cytosol. precorrin-4 C11-methyltransferase (EC 2.1.1.133), encoded by DSY_RS21600.
- cobalt-precorrin 8 <-> Cobyrinate in the cytosol. precorrin-8X methylmutase (EC 5.4.1.2), encoded by DSY_RS21575.
- 2 S-Adenosyl-L-methionine + Coproporphyrinogen III -> 2 CO2 + 2 5-Deoxyadenosine + 2 L-methionine + Protoporphyrinogen IX in the cytosol. Oxygen Independent coproporphyrinogen-III oxidase (EC 1.3.99.22), no gene assigned.
- ATP + Cob(I)yrinate a,c diamide + H+ -> Adenosyl cobyrinate diamide + triphosphate(5-) in the cytosol. cob(I)yrinic acid a,c-diamide adenosyltransferase (EC 2.5.1.17), encoded by DSY_RS09820 or DSY_RS21555 or DSY_RS20605 or DSY_RS08340.
- Adenosyl cobyrinate diamide + 4 ATP + 4 L-glutamine + 4 H2O -> adenosyl-cobyric acid + 4 ADP + 4 L-glutamate + 4 H+ + 4 phosphate in the cytosol. adenosylcobyric acid synthase (glutamine-hydrolysing) (EC 6.3.5.10), encoded by DSY_RS21570.
- adenosyl-cobyric acid + 1-Aminopropan-2-ol + ATP -> Adenosyl cobinamide + ADP + H+ + phosphate in the cytosol. adenosylcobinamide-phosphate synthase (EC 6.3.1.10), encoded by DSY_RS21565.
- adenosyl-cobyric acid + D-1-Aminopropan-2-ol O-phosphate + ATP -> Adenosyl cobinamide phosphate + ADP + H+ + phosphate in the cytosol. adenosylcobinamide-phosphate synthase (EC 6.3.1.10), encoded by DSY_RS21565.
- S-Adenosyl-L-methionine + Precorrin 3B -> S-Adenosyl-L-homocysteine + 3 H+ + Precorrin 4 in the cytosol. precorrin-3B C17-methyltransferase (EC 2.1.1.131), encoded by DSY_RS21590.
- S-Adenosyl-L-methionine + Precorrin 4 -> S-Adenosyl-L-homocysteine + H+ + Precorrin 5 in the cytosol. precorrin-4 C11-methyltransferase (EC 2.1.1.133), encoded by DSY_RS21600.
- H+ + Precorrin 8 -> Hydrogenobyrinate in the cytosol. precorrin-8X methylmutase (EC 5.4.1.2), encoded by DSY_RS21575.
- N1-(5-Phospho-alpha-D-ribosyl)-5,6-dimethylbenzimidazole + H2O -> phosphate + N1-(alpha-D-ribosyl)-5,6-dimethylbenzimidazole in the cytosol. alpha-ribazole 5-phosphate phosphatase (EC 3.1.3.-), encoded by DSY_RS04760 or DSY_RS10485.
- H+ + L-Threonine O-3-phosphate -> D-1-Aminopropan-2-ol O-phosphate + CO2 in the cytosol. threonine-phosphate decarboxylase (EC 4.1.1.81), encoded by DSY_RS21545.

Subsystem: Vitamin B12 metabolism